maranas_iVS941_2.sbml3 (dengxiao01/model_contorl): Nucleotides
Organism: Methanosarcina acetivorans C2A
3 reactions.
The model file names no subsystems; reactions are grouped by the subsystem or pathway that their identifiers have in BiGG, VMH, KEGG or MetaCyc, so a group may be only a fragment of its pathway.

- dUMP + ATP ⇌ ADP + dUDP in the cytoplasm. mnxr105160c3 (EC 2.7.4.13, 2.7.4.14, 2.7.4.4, 2.7.4.9), no gene assigned.
- UTP + H2O → UDP + H(+) + phosphate in the cytoplasm. mnxr188499c3 (EC 3.1.3.2, 3.6.1.15, 3.6.1.39, 3.6.1.5, 3.6.4.13), no gene assigned.
- dATP + dAMP ⇌ 2 dADP in the cytoplasm. mnxr95454c3, no gene assigned.